Plant polysaccharide degradation in Lactobacillus crispatus MV 3A US
Subsystem of AGORA2 Lactobacillus crispatus MV 3A US, a genome-scale metabolic model of Lactobacillus crispatus MV 3A US, version 2.01. It holds 6 reactions and 9 genes.
Reactions are grouped by the subsystem they have in other AGORA2 strains.

reaction | equation | compartment | EC | gene rule | PMID
DGNTH: Digalacturonate hydrolase | Digalacturonate + Water <=> 2 D-Galacturonate | cytoplasm | - | HMPREF0508_RS07790 or WP_005725358.1 | -
GALS3: a-galactosidase (melibiose) | Water + Melibiose => D-Galactose + D-glucose | cytoplasm | 3.2.1.22 | WP_005725014.1 or HMPREF0508_RS05190 | -
STYSGH: a-galactosidase (stachyose) | Water + Stachyose <=> D-Galactose + Raffinose | cytoplasm | 3.2.1.22 | WP_005725014.1 or HMPREF0508_RS05190 | -
RAFGH: Raffinose galactohydrolase | Water + Raffinose => D-Galactose + Sucrose | cytoplasm | 3.2.1.22 | WP_005725014.1 or HMPREF0508_RS05190 | -
SUCR: sucrose hydrolyzing enzyme | Water + Sucrose => D-Fructose + D-glucose | cytoplasm | 3.2.1.26 | HMPREF0508_RS02295 or WP_005725635.1 or WP_005725632.1 or HMPREF0508_RS10485 | -
VCNH: Vicianin hydrolase | Benzaldehyde cyanohydrin + Vicianose <=> Water + (R)-Vicianin | cytoplasm | - | HMPREF0508_RS10550 | -